agita_genomic (mishakula-group/Dechloromonas_agitata_GSM): benzoyl-CoA degradation I (aerobic)
Organism: an organism or community that the file does not name
42 reactions and 3 genes.

reaction | equation | compartment | EC | gene rule | PMID
3OXCOAT: Succinyl-CoA:acetyl-CoA C-acyltransferase | CoA-c0 + 3-Oxoadipyl-CoA-c0 => Acetyl-CoA-c0 + Succinyl-CoA-c0 | cytosol | 2.3.1.16 | NZ_KI912532_1_2268105_2269373 | -
HPHL: 3-Hydroxypropionyl-CoA hydro-lyase | 3-Hydroxypropanoyl-CoA-c0 <=> H2O-c0 + Acrylyl-CoA-c0 | cytosol | 4.2.1.17 | NZ_KI912532_1_2270378_2272243 | -
ECH_3hivcoa: 3-Hydroxyisopentyl-CoA hydro-lyase | 3-Hydroxyisovaleryl-CoA-c0 <=> H2O-c0 + H+-c0 + Dimethylacryloyl-CoA-c0 | cytosol | 4.2.1.17 | NZ_KI912532_1_2270378_2272243 | -
ECOAH5: (S)-3-Hydroxydodecanoyl-CoA hydro-lyase | (S)-3-Hydroxydodecanoyl-CoA-c0 <=> H2O-c0 + (2E)-Dodecenoyl-CoA-c0 | cytosol | 4.2.1.17 | NZ_KI912532_1_2270378_2272243 | -
ECOAH9ir: (2S,3S)-3-Hydroxy-2-methylbutanoyl-CoA hydro-liase | 2-methyl-3-hydroxy-butyryl-CoA-c0 <=> H2O-c0 + Tiglyl-CoA-c0 | cytosol | 4.2.1.17 | NZ_KI912532_1_2270378_2272243 | -
rxn13450_c0: Enoyl-CoA-hydratase-1 | H2O-c0 + H+-c0 + Tiglyl-CoA-c0 <=> 3-Hydroxy-2-methyl-butyryl-CoA | cytosol | 4.2.1.17 | NZ_KI912532_1_2270378_2272243 | -
rxn02949_c0: (S)-3-Hydroxyisobutyryl-CoA hydro-lyase | H2O-c0 + Methacrylyl-CoA-c0 <=> (S)-3-Hydroxyisobutyryl-CoA-c0 | cytosol | 4.2.1.17 | NZ_KI912532_1_2270378_2272243 | -
ECOAH7: (S)-3-Hydroxyhexadecanoyl-CoA hydro-lyase | (S)-3-Hydroxyhexadecanoyl-CoA-c0 <=> H2O-c0 + (2E)-Hexadecenoyl-CoA-c0 | cytosol | 4.2.1.17 | NZ_KI912532_1_2270378_2272243 | -
ECOAH6: (S)-3-Hydroxytetradecanoyl-CoA hydro-lyase | (S)-3-Hydroxytetradecanoyl-CoA-c0 <=> H2O-c0 + (2E)-Tetradecenoyl-CoA-c0 | cytosol | 4.2.1.17 | NZ_KI912532_1_2270378_2272243 | -
ECOAH4: (S)-Hydroxydecanoyl-CoA hydro-lyase | (S)-Hydroxydecanoyl-CoA-c0 <=> H2O-c0 + (2E)-Decenoyl-CoA-c0 | cytosol | 4.2.1.17 | NZ_KI912532_1_2270378_2272243 | -
ECOAH3: (S)-Hydroxyoctanoyl-CoA hydro-lyase | (S)-Hydroxyoctanoyl-CoA-c0 <=> H2O-c0 + (2E)-Octenoyl-CoA-c0 | cytosol | 4.2.1.17 | NZ_KI912532_1_2270378_2272243 | -
ECOAH2: (S)-Hydroxyhexanoyl-CoA hydro-lyase | (S)-Hydroxyhexanoyl-CoA-c0 <=> H2O-c0 + (2E)-Hexenoyl-CoA-c0 | cytosol | 4.2.1.17 | NZ_KI912532_1_2270378_2272243 | -
rxn04274_c0: cis-2-Methyl-5-isopropylhexa-2,5-dienoyl-CoA hydro-lyase | H2O-c0 + cis-2-Methyl-5-isopropylhexa-2,5-dienoyl-CoA <=> 3-Hydroxy-2,6-dimethyl-5-methylene-heptanoyl-CoA | cytosol | 4.2.1.17 | NZ_KI912532_1_2270378_2272243 | -
rxn04275_c0: trans-2-Methyl-5-isopropylhexa-2,5-dienoyl-CoA hydro-lyase | H2O-c0 + trans-2-Methyl-5-isopropylhexa-2,5-dienoyl-CoA <=> 3-Hydroxy-2,6-dimethyl-5-methylene-heptanoyl-CoA | cytosol | 4.2.1.17 | NZ_KI912532_1_2270378_2272243 | -
rxn04751_c0: (3S)-3-hydroxyacyl-CoA hydro-lyase | H2O-c0 + 5-Carboxy-2-pentenoyl-CoA <=> H+-c0 + (3S)-3-Hydroxyadipyl-CoA-c0 | cytosol | 4.2.1.17 | NZ_KI912532_1_2270378_2272243 | -
HACD7: (S)-3-Hydroxyhexadecanoyl-CoA:NAD+ oxidoreductase | NAD-c0 + (S)-3-Hydroxyhexadecanoyl-CoA-c0 <=> H+-c0 + NADH-c0 + 3-Oxopalmitoyl-CoA-c0 | cytosol | 1.1.1.35 | NZ_KI912532_1_2270363_2272231 | -
HACD5: (S)-3-hydroxydodecanoyl-CoA:NAD+ oxidoreductase | NAD-c0 + (S)-3-Hydroxydodecanoyl-CoA-c0 <=> H+-c0 + NADH-c0 + 3-Oxododecanoyl-CoA-c0 | cytosol | 1.1.1.35 | NZ_KI912532_1_2270363_2272231 | -
HACD4: (S)-hydroxydecanoyl-CoA:NAD+ oxidoreductase | NAD-c0 + (S)-Hydroxydecanoyl-CoA-c0 <=> H+-c0 + NADH-c0 + 3-Oxodecanoyl-CoA-c0 | cytosol | 1.1.1.35 | NZ_KI912532_1_2270363_2272231 | -
HACD3: (S)-hydroxyoctanoyl-CoA:NAD+ oxidoreductase | NAD-c0 + (S)-Hydroxyoctanoyl-CoA-c0 <=> H+-c0 + NADH-c0 + 3-Oxooctanoyl-CoA-c0 | cytosol | 1.1.1.35 | NZ_KI912532_1_2270363_2272231 | -
HACD2: (S)-hydroxyhexanoyl-CoA:NAD+ oxidoreductase | NAD-c0 + (S)-Hydroxyhexanoyl-CoA-c0 <=> H+-c0 + NADH-c0 + 3-Oxohexanoyl-CoA-c0 | cytosol | 1.1.1.35 | NZ_KI912532_1_2270363_2272231 | -
rxn03287_c0: 3alpha,7alpha,24-trihydroxy-5beta-cholestanoyl-CoA:NAD+ oxidoreductase | NAD-c0 + 3alpha,7alpha,24-Trihydroxy-5beta-cholestanoyl-CoA <=> H+-c0 + NADH-c0 + 3alpha,7alpha-Dihydroxy-5beta-24-oxocholestanoyl-CoA | cytosol | 1.1.1.35 | NZ_KI912532_1_2270363_2272231 | -
rxn03289_c0: 3alpha,7alpha,12alpha,24-tetrahydroxy-5beta-cholestanoyl-CoA:NAD+ oxidoreductase | NAD-c0 + 3alpha,7alpha,12alpha,24-Tetrahydroxy-5beta-cholestanoyl-CoA-c0 <=> H+-c0 + NADH-c0 + 3alpha,7alpha,12alpha-Trihydroxy-5beta-24-oxocholestanoyl-CoA | cytosol | 1.1.1.35 | NZ_KI912532_1_2270363_2272231 | -
rxn15495_c0: 3alpha,7alpha,12alpha,24-tetrahydroxy-5beta-cholestanoyl-CoA:NAD+ oxidoreductase | NAD-c0 + (24R,25R)-3alpha,7alpha,12alpha,24-Tetrahydroxy-5beta-cholestan-26- oyl-CoA <=> H+-c0 + NADH-c0 + 3alpha,7alpha,12alpha-Trihydroxy-5beta-24-oxocholestanoyl-CoA | cytosol | 1.1.1.35 | NZ_KI912532_1_2270363_2272231 | -
rxn03860_c0: (3S)-3-Hydroxyacyl-CoA:NAD+ oxidoreductase | NAD-c0 + (Hydroxymethylphenyl)succinyl-CoA-c0 <=> H+-c0 + NADH-c0 + Benzoylsuccinyl-CoA | cytosol | 1.1.1.35 | NZ_KI912532_1_2270363_2272231 | -
HADPCOADH3: (S)-3-hydroxyacyl-CoA:NAD+ oxidoreductase | H+-c0 + NADH-c0 + 3-Oxoadipyl-CoA-c0 => NAD-c0 + (3S)-3-Hydroxyadipyl-CoA-c0 | cytosol | 1.1.1.35 | NZ_KI912532_1_2270363_2272231 | -
HACD1: (S)-3-Hydroxybutanoyl-CoA:NAD+ oxidoreductase | NAD-c0 + (S)-3-Hydroxybutyryl-CoA-c0 => H+-c0 + NADH-c0 + Acetoacetyl-CoA-c0 | cytosol | 1.1.1.35 | NZ_KI912532_1_2270363_2272231 | - Closed in the default model.
HACDp: (3S)-3-Hydroxyacyl-CoA:NAD+ oxidoreductase | NAD-c0 + (S)-3-Hydroxyacyl-CoA-c0 <=> H+-c0 + NADH-c0 + 3-Oxoacyl-CoA-c0 | cytosol | 1.1.1.35 | NZ_KI912532_1_2270363_2272231 | -
HACD6: (S)-3-Hydroxytetradecanoyl-CoA:NAD+ oxidoreductase | H+-c0 + NADH-c0 + 3-Oxotetradecanoyl-CoA-c0 => NAD-c0 + (S)-3-Hydroxytetradecanoyl-CoA-c0 | cytosol | 1.1.1.35 | NZ_KI912532_1_2270363_2272231 | -
rxn07680_c0: rxn07680 | NAD-c0 + 3-Hydroxy-OPC8-CoA <=> H+-c0 + NADH-c0 + 3-Oxo-OPC8-CoA | cytosol | 1.1.1.35 | NZ_KI912532_1_2270363_2272231 | -
rxn07684_c0: rxn07684 | NAD-c0 + 3-Hydroxy-OPC6-CoA <=> H+-c0 + NADH-c0 + 3-Oxo-OPC6-CoA | cytosol | 1.1.1.35 | NZ_KI912532_1_2270363_2272231 | -
rxn07688_c0: rxn07688 | NAD-c0 + 3-Hydroxy-OPC4-CoA <=> H+-c0 + NADH-c0 + 3-Oxo-OPC4-CoA | cytosol | 1.1.1.35 | NZ_KI912532_1_2270363_2272231 | -
rxn07883_c0: 3-hydroxy-5-methylhex-4-enoyl-CoA:NAD+ oxidoreductase | NAD-c0 + 3-Hydroxy-5-methylhex-4-enoyl-CoA <=> H+-c0 + NADH-c0 + 5-Methyl-3-oxo-4-hexenoyl-CoA | cytosol | 1.1.1.35 | NZ_KI912532_1_2270363_2272231 | -
rxn11152_c0: Enoyl-CoA hydratase | H2O-c0 + H+-c0 + Methacrylyl-CoA-c0 <=> 3-Hydroxyisobutyryl-CoA | cytosol | 4.2.1.17 | NZ_KI912532_1_2270378_2272243 | -
rxn15510_c0: 3-Hydroxy-2-methylpropanoate:NAD+ oxidoreductase | NAD-c0 + (2R)-3-hydroxy-2-methylpropanoate <=> H+-c0 + NADH-c0 + (S)-Methylmalonate semialdehyde-c0 | cytosol | 1.1.1.35 | NZ_KI912532_1_2270363_2272231 | -
rxn08700_c0: 3-hydroxyacyl-CoA dehydrogenase (3-oxooctadecanoyl-CoA) | NAD-c0 + (S)-3-Hydroxyoctadecanoyl-CoA-c0 => H+-c0 + NADH-c0 + 3-Oxostearoyl-CoA-c0 | cytosol | 1.1.1.35 | NZ_KI912532_1_2270363_2272231 | -
rxn06216_c0: (3S)-3-Hydroxyacyl-CoA hydro-lyase | (S)-3-Hydroxyacyl-CoA-c0 <=> H2O-c0 + trans-2-Enoyl-CoA | cytosol | 4.2.1.17 | NZ_KI912532_1_2270378_2272243 | -
rxn06347_c0: (3R)-3-Hydroxyacyl-CoA hydro-lyase | (R)-3-Hydroxyacyl-CoA <=> H2O-c0 + cis-2,3-Dehydroacyl-CoA | cytosol | 4.2.1.17 | NZ_KI912532_1_2270378_2272243 | -
rxn07679_c0: rxn07679 | 3-Hydroxy-OPC8-CoA <=> H2O-c0 + trans-2-Enoyl-OPC8-CoA | cytosol | 4.2.1.17 | NZ_KI912532_1_2270378_2272243 | -
rxn07683_c0: rxn07683 | 3-Hydroxy-OPC6-CoA <=> H2O-c0 + trans-2-Enoyl-OPC6-CoA | cytosol | 4.2.1.17 | NZ_KI912532_1_2270378_2272243 | -
rxn07687_c0: rxn07687 | 3-Hydroxy-OPC4-CoA <=> H2O-c0 + trans-2-Enoyl-OPC4-CoA | cytosol | 4.2.1.17 | NZ_KI912532_1_2270378_2272243 | -
rxn07882_c0: 3-hydroxy-5-methylhex-4-enoyl-CoA hydro-lyase | H2O-c0 + (2E)-5-Methylhexa-2,4-dienoyl-CoA <=> 3-Hydroxy-5-methylhex-4-enoyl-CoA | cytosol | 4.2.1.17 | NZ_KI912532_1_2270378_2272243 | -
rxn08413_c0: 3-hydroxyacyl-CoA dehydratase (3-hydroxyoctadecanoyl-CoA) | (S)-3-Hydroxyoctadecanoyl-CoA-c0 <=> H2O-c0 + (2E)-Octadecenoyl-CoA-c0 | cytosol | 4.2.1.17 | NZ_KI912532_1_2270378_2272243 | -

Genes: NZ_KI912532_1_2268105_2269373, NZ_KI912532_1_2270363_2272231, NZ_KI912532_1_2270378_2272243